Lactobacillus parabuchneri DSM 5707 = NBRC 107865 (Tjmoutinho/Lactobacillus): Thiamine metabolism
Organism: Lentilactobacillus parabuchneri DSM 5707 = NBRC 107865
6 reactions and 7 genes.
The model file names no subsystems; reactions are grouped by the subsystem or pathway that their identifiers have in BiGG, VMH, KEGG or MetaCyc, so a group may be only a fragment of its pathway.

- ATP + Toxopyrimidine ⇌ ADP + H+ + 4-Amino-5-phosphomethyl-2-methylpyrimidine in the cytosol. ATP:4-amino-5-hydroxymethyl-2-methylpyrimidine 5-phosphotransferase (EC 2.7.1.49), encoded by 1423784_._4_._peg_._1285 or 1423784_._4_._peg_._2331.
- ATP + H+ + 4-Amino-5-phosphomethyl-2-methylpyrimidine ⇌ ADP + 4-Amino-2-methyl-5-diphosphomethylpyrimidine in the cytosol. ATP:4-amino-2-methyl-5-phosphomethylpyrimidine phosphotransferase (EC 2.7.4.7), encoded by 1423784_._4_._peg_._1285 or 1423784_._4_._peg_._2331.
- 4-Methyl-5--2-phosphoethyl-thiazole + 4-Amino-2-methyl-5-diphosphomethylpyrimidine ⇌ PPi + Thiamine phosphate in the cytosol. 2-methyl-4-amino-5-hydroxymethylpyrimidine-diphosphate:4-methyl-5-(2-phosphoethyl)-thiazole 2-methyl-4-aminopyridine-5-methenyltransferase (EC 2.5.1.3), encoded by 1423784_._4_._peg_._1284 or 1423784_._4_._peg_._1359.
- ATP + H+ + Thiamine phosphate ⇌ ADP + TPP in the cytosol. ATP:thiamin-phosphate phosphotransferase (EC 2.7.4.16), encoded by 1423784_._4_._peg_._295.
- ATP + Thiamin ⇌ AMP + TPP + H+ in the cytosol. ATP:thiamine diphosphotransferase (EC 2.7.6.2), encoded by 1423784_._4_._peg_._357.
- ATP + 4-Methyl-5--2-hydroxyethyl-thiazole ⇌ ADP + H+ + 4-Methyl-5--2-phosphoethyl-thiazole in the cytosol. ATP:4-methyl-5-(2-hydroxyethyl)-thiazole 2-phosphotransferase (EC 2.7.1.50), encoded by 1423784_._4_._peg_._1286.

Genes: 1423784_._4_._peg_._1284, 1423784_._4_._peg_._1359, 1423784_._4_._peg_._1285, 1423784_._4_._peg_._2331, 1423784_._4_._peg_._357, 1423784_._4_._peg_._1286, 1423784_._4_._peg_._295